One subsystem of Lactobacillus plantarum strain Nizo2263 (Tjmoutinho/Lactobacillus), a genome-scale metabolic model of Lactiplantibacillus plantarum: 9 reactions and 12 genes.
The model file names no subsystems; reactions are grouped by the subsystem or pathway that their identifiers have in BiGG, VMH, KEGG or MetaCyc, so a group may be only a fragment of its pathway.

reaction | equation | compartment | EC | gene rule | PMID
D-sorbitol-6-phosphate:NAD 2-oxidoreductase | NAD + Sorbitol 6-phosphate ⇌ NADH + H+ + D-fructose-6-phosphate | cytosol | 1.1.1.140 | (1590_._237_._peg_._1400 or 1590_._237_._peg_._1432) or (1590_._237_._peg_._1400 or 1590_._237_._peg_._1432) | -
ATP:6-deoxy-L-galactose 1-phosphotransferase | ATP + L-Fucose ⇌ ADP + H+ + L-Fucose 1-phosphate | cytosol | 2.7.1.52 | 1590_._237_._peg_._97 | -
ATP:D-fructose 1-phosphotransferase | ATP + D-Fructose ⇌ ADP + H+ + D-fructose-1-phosphate | cytosol | 2.7.1.3 | 1590_._237_._peg_._1965 | -
ATP:D-fructose-1-phosphate 6-phosphotransferase | ATP + D-fructose-1-phosphate ⇌ ADP + H+ + D-fructose-1,6-bisphosphate | cytosol | 2.7.1.56 | 1590_._237_._peg_._97 or 1590_._237_._peg_._1273 | -
D-Fructose 1-phosphate D-glyceraldehyde-3-phosphate-lyase | D-fructose-1-phosphate ⇌ Glycerone-phosphate + D-Glyceraldehyde | cytosol | 4.1.2.13 | 1590_._237_._peg_._1710 | -
L-Rhamnulose-1-phosphate lactaldehyde-lyase | L-Rhamnulose 1-phosphate ⇌ Glycerone-phosphate + L-Lactaldehyde | cytosol | 4.1.2.19 | 1590_._237_._peg_._1370 or (1590_._237_._peg_._1333 or 1590_._237_._peg_._2813) | -
ATP:D-glyceraldehyde 3-phosphotransferase | ATP + D-Glyceraldehyde ⇌ ADP + H+ + Glyceraldehyde3-phosphate | cytosol | 2.7.1.28 | 1590_._237_._peg_._580 | -
L-Rhamnose ketol-isomerase | L-Rhamnose ⇌ L-Rhamnulose | cytosol | 5.3.1.14 | 1590_._237_._peg_._1371 or 1590_._237_._peg_._1371 | -
ATP:L-rhamnulose 1-phosphotransferase | ATP + L-Rhamnulose ⇌ ADP + H+ + L-Rhamnulose 1-phosphate | cytosol | 2.7.1.5 | 1590_._237_._peg_._1373 | -

Subsystem: Fructose and mannose metabolism